Pathway: Biosynthesis of secondary metabolites - Typha angustifolia (narrow-leaf cattail) (part 2 of 3)
KEGG pathway tang01110
Organism: Typha angustifolia (narrow-leaf cattail) (Eukaryotes > Plants > Monocots > Cattail family)
The steps and any description are KEGG's general ones. This genome's genes are matched to them by orthology.
Only part of this genome's gene assignments is listed here.

[Threonine biosynthesis, aspartate => homoserine => threonine (module M00018, partly present)]
Step 3: L-Aspartate 4-semialdehyde <=> L-Homoserine. L-Homoserine + NAD+ <=> L-Aspartate 4-semialdehyde + NADH + H+ (R01773, EC 1.1.1.3). Catalysed by bifunctional aspartokinase / homoserine dehydrogenase 1: 140767062. Alternatively: L-Homoserine + NADP+ <=> L-Aspartate 4-semialdehyde + NADPH + H+ (R01775, EC 1.1.1.3). Catalysed by bifunctional aspartokinase / homoserine dehydrogenase 1: 140767062.
Step 4: L-Homoserine <=> O-Phospho-L-homoserine. ATP + L-Homoserine <=> ADP + O-Phospho-L-homoserine (R01771, EC 2.7.1.39). Catalysed by homoserine kinase: 140770436.
Step 5: O-Phospho-L-homoserine <=> L-Threonine. Reaction R01466.

[Tyrosine biosynthesis, chorismate => arogenate => tyrosine (module M00040, partly present)]
Step 1: Chorismate <=> Prephenate. Reaction R01715.
Step 2: Prephenate <=> L-Arogenate. Oxaloacetate + L-Arogenate <=> L-Aspartate + Prephenate (R01731, EC 2.6.1.78). Catalysed by bifunctional aspartate aminotransferase and glutamate/aspartate-prephenate aminotransferase: 140773404.
Step 3: L-Arogenate <=> L-Tyrosine. L-Arogenate + NADP+ <=> L-Tyrosine + CO2 + NADPH + H+ (R00733, EC 1.3.1.78). Catalysed by arogenate dehydrogenase (NADP+), plant: 140775156.

[Flavanone biosynthesis, p-coumaroyl-CoA => liquiritigenin (module M00940, partly present)]
Step 1: p-Coumaroyl-CoA <=> Isoliquiritigenin. p-Coumaroyl-CoA + 3 Malonyl-CoA + NADPH + H+ <=> Isoliquiritigenin + 4 CoA + 3 CO2 + NADP+ + H2O (R06568, EC 2.3.1.170). Catalysed by chalcone synthase: 140759962, 140761611, 140762006, 140762763.
Step 2: Isoliquiritigenin <=> Liquiritigenin (R06556, EC 5.5.1.6). Catalysed by chalcone isomerase: 140775505.

[Melatonin biosynthesis, plants, tryptophan => serotonin => melatonin (module M00936, partly present)]
Step 1: L-Tryptophan <=> Tryptamine. L-Tryptophan <=> Tryptamine + CO2 (R00685, EC 4.1.1.105, 4.1.1.28). Catalysed by aromatic-L-amino-acid/L-tryptophan decarboxylase: 140759329.
Step 2: Tryptamine <=> Serotonin. Reaction R12659.
Step 3: Serotonin <=> N-Acetylserotonin. Reaction R02911.
Step 4: N-Acetylserotonin <=> Melatonin. S-Adenosyl-L-methionine + N-Acetylserotonin <=> S-Adenosyl-L-homocysteine + Melatonin (R03130, EC 2.1.1.4). Catalysed by caffeic acid 3-O-methyltransferase / acetylserotonin O-methyltransferase / flavone 3'-O-methyltransferase: 140776605.

[Further reactions]
* Cycloeucalenol <=> Obtusifoliol (R03775, EC 5.5.1.9). Catalysed by cycloeucalenol cycloisomerase: 140758524.
* Obtusifoliol <=> 4alpha-Methyl-5alpha-ergosta-8,14,24(28)-trien-3beta-ol. Obtusifoliol + 3 [Reduced NADPH---hemoprotein reductase] + 3 Oxygen <=> 4alpha-Methyl-5alpha-ergosta-8,14,24(28)-trien-3beta-ol + Formate + 3 [Oxidized NADPH---hemoprotein reductase] + 4 H2O (R05731, EC 1.14.14.154). Catalysed by sterol 14alpha-demethylase: 140761453.
* 4alpha-Methyl-5alpha-ergosta-8,14,24(28)-trien-3beta-ol <=> 4alpha-Methylfecosterol. 4alpha-Methyl-5alpha-ergosta-8,14,24(28)-trien-3beta-ol + NADPH + H+ <=> 4alpha-Methylfecosterol + NADP+ (R07483, EC 1.3.1.70). Catalysed by Delta14-sterol reductase: 140777779.
* 5-Dehydroavenasterol <=> Isofucosterol (R07487, EC 1.3.1.21). Catalysed by 7-dehydrocholesterol reductase: 140774852.
* 5-Dehydroepisterol <=> 24-Methylenecholesterol (R07492, EC 1.3.1.21). Catalysed by 7-dehydrocholesterol reductase: 140774852.
* Squalene <=> (S)-2,3-Epoxysqualene. Squalene + Oxygen + [Reduced NADPH---hemoprotein reductase] <=> (S)-2,3-Epoxysqualene + [Oxidized NADPH---hemoprotein reductase] + H2O (R02874, EC 1.14.14.17). Catalysed by squalene monooxygenase: 140774749.
* Lanosterol <=> 4,4-Dimethyl-5alpha-cholesta-8,14,24-trien-3beta-ol. Lanosterol + 3 [Reduced NADPH---hemoprotein reductase] + 3 Oxygen <=> 4,4-Dimethyl-5alpha-cholesta-8,14,24-trien-3beta-ol + Formate + 3 [Oxidized NADPH---hemoprotein reductase] + 4 H2O (R05640, EC 1.14.14.154). Catalysed by sterol 14alpha-demethylase: 140761453.
* 4,4-Dimethyl-5alpha-cholesta-8,14,24-trien-3beta-ol <=> 14-Demethyllanosterol. 14-Demethyllanosterol + NADP+ <=> 4,4-Dimethyl-5alpha-cholesta-8,14,24-trien-3beta-ol + NADPH + H+ (R05639, EC 1.3.1.70). Catalysed by Delta14-sterol reductase: 140777779.
* Vindoline + Catharanthine <=> 3',4'-Anhydrovinblastine (R05858). Catalysed by peroxidase PRX1: 140774073.
* 13(S)-HPOT <=> (9Z,15Z)-(13S)-12,13-Epoxyoctadeca-9,11,15-trienoic acid. 13(S)-HPOT <=> (9Z,15Z)-(13S)-12,13-Epoxyoctadeca-9,11,15-trienoic acid + H2O (R07863, EC 4.2.1.92). Catalysed by hydroperoxide dehydratase: 140758699, 140774729.
* (9S,13S,15Z)-12-Oxophyto-10,15-dienoate <=> (9S,13S,15Z)-12-Oxo-10,11-dihydrophyto-15-enoate. (9S,13S,15Z)-12-Oxo-10,11-dihydrophyto-15-enoate + NADP+ <=> (9S,13S,15Z)-12-Oxophyto-10,15-dienoate + NADPH + H+ (R03401, EC 1.3.1.42). Catalysed by 12-oxophytodienoic acid reductase: 140772367.
* Isopentenyl phosphate <=> Isopentenyl diphosphate. ATP + Isopentenyl phosphate <=> ADP + Isopentenyl diphosphate (R10093, EC 2.7.4.26). Catalysed by isopentenyl phosphate kinase: 140759464.
* Quillaic acid 3-O-beta-D-xylosyl-1,3-(beta-D-galactosyl-1,2)-beta-D-glucuronide <=> Quillaic acid 3-O-beta-D-xylosyl-1,3-(beta-D-galactosyl-1,2)-beta-D-glucuronide-28-O-beta-D-fucoside (R13155). Catalysed by 4-keto-6-deoxyglucose 4-dehydrogenase: 140762442.
* Pyruvate <=> (S)-2-Acetolactate. (S)-2-Acetolactate + CO2 <=> 2 Pyruvate (R00226, EC 2.2.1.6). Catalysed by acetolactate synthase I/II/III large subunit: 140758710.
* (R)-2,3-Dihydroxy-3-methylbutanoate <=> 3-Methyl-2-oxobutanoic acid. (R)-2,3-Dihydroxy-3-methylbutanoate <=> 3-Methyl-2-oxobutanoic acid + H2O (R04441, EC 4.2.1.9). Catalysed by dihydroxy-acid dehydratase: 140779386.
* 2-Oxobutanoate <=> (S)-2-Aceto-2-hydroxybutanoate. Pyruvate + 2-Oxobutanoate <=> (S)-2-Aceto-2-hydroxybutanoate + CO2 (R08648, EC 2.2.1.6). Catalysed by acetolactate synthase I/II/III large subunit: 140758710.
* (R)-2,3-Dihydroxy-3-methylpentanoate <=> (S)-3-Methyl-2-oxopentanoic acid. (R)-2,3-Dihydroxy-3-methylpentanoate <=> (S)-3-Methyl-2-oxopentanoic acid + H2O (R05070, EC 4.2.1.9). Catalysed by dihydroxy-acid dehydratase: 140779386.
* Glyoxylate + L-Glutamate <=> 2-Oxoglutarate + Glycine. Glycine + 2-Oxoglutarate <=> Glyoxylate + L-Glutamate (R00372, EC 2.6.1.4, 2.6.1.44). Catalysed by alanine-glyoxylate transaminase / (R)-3-amino-2-methylpropionate-pyruvate transaminase: 140776125, 140776340; alanine-glyoxylate transaminase / serine-glyoxylate transaminase / serine-pyruvate transaminase: 140776076, 140777673; glutamate--glyoxylate aminotransferase: 140762419.
* L-Serine + Glyoxylate <=> Hydroxypyruvate + Glycine (R00588, EC 2.6.1.45). Catalysed by alanine-glyoxylate transaminase / serine-glyoxylate transaminase / serine-pyruvate transaminase: 140776076, 140777673.
* D-Glycerate <=> 3-Phospho-D-glycerate. ATP + D-Glycerate <=> ADP + 3-Phospho-D-glycerate (R01514, EC 2.7.1.31). Catalysed by D-glycerate 3-kinase: 140765915.
* Glycine <=> Ammonia. Glycine + Tetrahydrofolate + NAD+ <=> 5,10-Methylenetetrahydrofolate + Ammonia + CO2 + NADH + H+ (R01221, EC 1.4.1.27). Catalysed by dihydrolipoyl dehydrogenase: 140761009; glycine cleavage system T protein (aminomethyltransferase): 140771918.
* 5-Amino-6-(5'-phospho-D-ribitylamino)uracil <=> 5-Amino-6-(1-D-ribitylamino)uracil. 5-Amino-6-(5'-phospho-D-ribitylamino)uracil + H2O <=> 5-Amino-6-(1-D-ribitylamino)uracil + Orthophosphate (R07280, EC 3.1.3.104). Catalysed by FMN hydrolase / 5-amino-6-(5-phospho-D-ribitylamino)uracil phosphatase: 140780152.
* 5-Amino-6-(1-D-ribitylamino)uracil + L-3,4-Dihydroxybutan-2-one 4-phosphate <=> 6,7-Dimethyl-8-(D-ribityl)lumazine. 5-Amino-6-(1-D-ribitylamino)uracil + L-3,4-Dihydroxybutan-2-one 4-phosphate <=> 6,7-Dimethyl-8-(D-ribityl)lumazine + 2 H2O + Orthophosphate (R04457, EC 2.5.1.78). Catalysed by 6,7-dimethyl-8-ribityllumazine synthase: 140780212.
* 6,7-Dimethyl-8-(D-ribityl)lumazine <=> Riboflavin. 2 6,7-Dimethyl-8-(D-ribityl)lumazine <=> Riboflavin + 5-Amino-6-(1-D-ribitylamino)uracil (R00066, EC 2.5.1.9). Catalysed by riboflavin synthase: 140767855.
* FMN <=> FAD. ATP + FMN <=> Diphosphate + FAD (R00161, EC 2.7.7.2). Catalysed by FAD synthetase: 140758926.
* 4-Hydroxybenzoate + all-trans-Polyprenyl diphosphate <=> 4-Hydroxy-3-polyprenylbenzoate. all-trans-Polyprenyl diphosphate + 4-Hydroxybenzoate <=> 4-Hydroxy-3-polyprenylbenzoate + Diphosphate (R05000, EC 2.5.1.39). Catalysed by 4-hydroxybenzoate polyprenyltransferase: 140770320.
* 2-Methoxy-6-all-trans-polyprenyl-1,4-benzoquinol <=> 5-Methoxy-2-methyl-3-(all-trans-polyprenyl)benzene-1,4-diol. S-Adenosyl-L-methionine + 2-Methoxy-6-all-trans-polyprenyl-1,4-benzoquinol <=> S-Adenosyl-L-homocysteine + 5-Methoxy-2-methyl-3-(all-trans-polyprenyl)benzene-1,4-diol (R09737, EC 2.1.1.201). Catalysed by 2-methoxy-6-polyprenyl-1,4-benzoquinol methylase: 140758500.
* 3,4-Dihydroxy-L-phenylalanine <=> 4,5-seco-Dopa. 3,4-Dihydroxy-L-phenylalanine + Oxygen <=> 4,5-seco-Dopa (R08836, EC 1.13.11.-). Catalysed by 4,5-DOPA dioxygenase extradiol: 140773457.
* 22alpha-Hydroxy-campesterol <=> (22S)-22-Hydroxycampest-4-en-3-one. 22alpha-Hydroxy-campesterol + [Reduced NADPH---hemoprotein reductase] + Oxygen <=> (22S)-22-Hydroxycampest-4-en-3-one + [Oxidized NADPH---hemoprotein reductase] + 2 H2O (R07446, EC 1.14.19.79). Catalysed by 3beta,22alpha-dihydroxysteroid 3-dehydrogenase: 140775364.
* (22S)-22-Hydroxycampest-4-en-3-one <=> 22alpha-Hydroxy-5alpha-campestan-3-one. (22S)-22-Hydroxycampest-4-en-3-one + NADPH + H+ <=> 22alpha-Hydroxy-5alpha-campestan-3-one + NADP+ (R07447, EC 1.3.1.22). Catalysed by steroid 5-alpha-reductase: 140761332.
* 22alpha-Hydroxy-5alpha-campestan-3-one <=> 3-Dehydro-6-deoxoteasterone. 22alpha-Hydroxy-5alpha-campestan-3-one + [Reduced NADPH---hemoprotein reductase] + Oxygen <=> 3-Dehydro-6-deoxoteasterone + [Oxidized NADPH---hemoprotein reductase] + H2O (R07791, EC 1.14.14.147). Catalysed by 3-epi-6-deoxocathasterone 23-monooxygenase: 140778243.
* Indoleglycerol phosphate <=> Indole. Indoleglycerol phosphate <=> Indole + D-Glyceraldehyde 3-phosphate (R02340, EC 4.2.1.20). Catalysed by tryptophan synthase beta chain: 140767753.
* Gibberellin A9 <=> Gibberellin A4. Gibberellin A9 + 2-Oxoglutarate + Oxygen <=> Gibberellin A4 + Succinate + CO2 (R06336, EC 1.14.11.15). Catalysed by gibberellin 3beta-dioxygenase: 140769348.
* Gibberellin A20 <=> Gibberellin A1. Gibberellin A20 + 2-Oxoglutarate + Oxygen <=> Gibberellin A1 + Succinate + CO2 (R03009, EC 1.14.11.15). Catalysed by gibberellin 3beta-dioxygenase: 140769348.
* Isocitrate <=> Glyoxylate. Isocitrate <=> Succinate + Glyoxylate (R00479, EC 4.1.3.1). Catalysed by isocitrate/methylisocitrate lyase: 140759255.
* (S)-Malate <=> Glyoxylate. (S)-Malate + CoA <=> Acetyl-CoA + H2O + Glyoxylate (R00472, EC 2.3.3.9). Catalysed by malate synthase: 140764076.
* L-Glutamine <=> Carbamoyl phosphate. 2 ATP + L-Glutamine + HCO3- + H2O <=> 2 ADP + Orthophosphate + L-Glutamate + Carbamoyl phosphate (R00575, EC 6.3.5.5). Catalysed by carbamoyl-phosphate synthase large subunit: 140771235; carbamoyl-phosphate synthase small subunit: 140759978.
* Carbamoyl phosphate <=> L-Citrulline. Carbamoyl phosphate + L-Ornithine <=> Orthophosphate + L-Citrulline (R01398, EC 2.1.3.3). Catalysed by ornithine carbamoyltransferase: 140759614.
* N-(5-Phospho-D-ribosyl)anthranilate <=> 1-(2-Carboxyphenylamino)-1-deoxy-D-ribulose 5-phosphate (R03509, EC 5.3.1.24). Catalysed by phosphoribosylanthranilate isomerase: 140768379.
* Indoleglycerol phosphate <=> L-Tryptophan. L-Serine + Indoleglycerol phosphate <=> L-Tryptophan + D-Glyceraldehyde 3-phosphate + H2O (R02722, EC 4.2.1.20). Catalysed by tryptophan synthase beta chain: 140767753.
* 3-Methyl-2-oxobutanoic acid <=> 2-Dehydropantoate. 5,10-Methylenetetrahydrofolate + 3-Methyl-2-oxobutanoic acid + H2O <=> Tetrahydrofolate + 2-Dehydropantoate (R01226, EC 2.1.2.11). Catalysed by 3-methyl-2-oxobutanoate hydroxymethyltransferase: 140778163.
* L-Aspartate <=> beta-Alanine. L-Aspartate <=> beta-Alanine + CO2 (R00489, EC 4.1.1.15). Catalysed by glutamate decarboxylase: 140774767, 140778549.
* Phenylpyruvate <=> L-Phenylalanine. L-Phenylalanine + 2-Oxoglutarate <=> Phenylpyruvate + L-Glutamate (R00694, EC 2.6.1.1, 2.6.1.9). Catalysed by histidinol-phosphate aminotransferase: 140769007; aspartate aminotransferase, mitochondrial: 140766106; bifunctional aspartate aminotransferase and glutamate/aspartate-prephenate aminotransferase: 140773404.
* S-Adenosyl-L-methionine <=> 1-Aminocyclopropane-1-carboxylate. S-Adenosyl-L-methionine <=> 1-Aminocyclopropane-1-carboxylate + 5'-Methylthioadenosine (R00179, EC 4.4.1.14). Catalysed by 1-aminocyclopropane-1-carboxylate synthase: 140765636, 140774456; 1-aminocyclopropane-1-carboxylate synthase 1/2/6: 140766654.
* Dihydrokaempferol <=> cis-3,4-Leucopelargonidin. cis-3,4-Leucopelargonidin + NADP+ <=> Dihydrokaempferol + NADPH + H+ (R03123, EC 1.1.1.219). Catalysed by bifunctional dihydroflavonol 4-reductase/flavanone 4-reductase: 140773945.
* O-Acetyl-L-serine + Hydrogen sulfide <=> L-Cysteine. O-Acetyl-L-serine + Hydrogen sulfide <=> L-Cysteine + Acetate (R00897, EC 2.5.1.47). Catalysed by L-3-cyanoalanine synthase/ cysteine synthase: 140760951.
* Homogentisate + all-trans-Nonaprenyl diphosphate <=> 2-Methyl-6-solanyl-1,4-benzoquinol. Homogentisate + all-trans-Nonaprenyl diphosphate <=> 2-Methyl-6-solanyl-1,4-benzoquinol + Diphosphate + CO2 (R08782, EC 2.5.1.117). Catalysed by homogentisate solanesyltransferase: 140758860.
* L-Glutamate + L-Cysteine => gamma-L-Glutamyl-L-cysteine. ATP + L-Glutamate + L-Cysteine <=> ADP + Orthophosphate + gamma-L-Glutamyl-L-cysteine (R00894, EC 6.3.2.2). Catalysed by glutamate---cysteine ligase: 140765197.
* Campest-4-en-3-one <=> 5alpha-Campestan-3-one. Campest-4-en-3-one + NADPH + H+ <=> 5alpha-Campestan-3-one + NADP+ (R07429, EC 1.3.1.22). Catalysed by steroid 5-alpha-reductase: 140761332.
* 6-Deoxocathasterone <=> 6-Deoxoteasterone. 6-Deoxocathasterone + Oxygen <=> 6-Deoxoteasterone + H2O (R07448, EC 1.14.-.-). Catalysed by 3-epi-6-deoxocathasterone 23-monooxygenase: 140778243.
* 6-Deoxoteasterone <=> 3-Dehydro-6-deoxoteasterone. 6-Deoxoteasterone + [Reduced NADPH---hemoprotein reductase] + Oxygen <=> 3-Dehydro-6-deoxoteasterone + [Oxidized NADPH---hemoprotein reductase] + 2 H2O (R12965, EC 1.14.19.79). Catalysed by 3beta,22alpha-dihydroxysteroid 3-dehydrogenase: 140775364.
* Cathasterone <=> Teasterone. Cathasterone + Oxygen + Reduced acceptor <=> Teasterone + H2O + Acceptor (R07431, EC 1.14.-.-). Catalysed by 3-epi-6-deoxocathasterone 23-monooxygenase: 140778243.
* trans,trans-Farnesyl diphosphate <=> S-Farnesyl protein. trans,trans-Farnesyl diphosphate + Protein-cysteine <=> S-Farnesyl protein + Diphosphate (R09844, EC 2.5.1.58). Catalysed by protein farnesyltransferase subunit beta: 140764998; protein farnesyltransferase/geranylgeranyltransferase type-1 subunit alpha: 140769093.
* S-Farnesyl protein <=> Protein C-terminal S-farnesyl-L-cysteine. S-Farnesyl protein + H2O <=> Protein C-terminal S-farnesyl-L-cysteine + Peptide (R09845, EC 3.4.24.84). Catalysed by STE24 endopeptidase: 140767032; intramembrane prenyl-peptidase: 140778906.
* Farnesylcysteine <=> 2-trans,6-trans-Farnesal. Farnesylcysteine + Oxygen + H2O <=> 2-trans,6-trans-Farnesal + L-Cysteine + Hydrogen peroxide (R09562, EC 1.8.3.5, 1.8.3.6). Catalysed by prenylcysteine oxidase / farnesylcysteine lyase: 140768094.
* Lanosterol <=> 4,4-Dimethyl-5alpha-cholesta-8,14,24-trien-3beta-ol. Lanosterol + 6 Reduced ferredoxin + 6 H+ + 3 Oxygen <=> 4,4-Dimethyl-5alpha-cholesta-8,14,24-trien-3beta-ol + Formate + 6 Oxidized ferredoxin + 4 H2O (R12323, EC 1.14.15.36). Catalysed by sterol 14alpha-demethylase: 140761453.
* Acyl-carrier protein + Malonyl-CoA <=> Malonyl-[acyl-carrier protein]. Malonyl-CoA + Acyl-carrier protein <=> CoA + Malonyl-[acyl-carrier protein] (R01626, EC 2.3.1.39). Catalysed by [acyl-carrier-protein] S-malonyltransferase: 140776811.
* Acetyl-CoA <=> Malonyl-CoA. ATP + Acetyl-CoA + HCO3- <=> ADP + Orthophosphate + Malonyl-CoA (R00742, EC 6.4.1.2). Catalysed by acetyl-CoA carboxylase, biotin carboxylase subunit: 140774502, 140779597.
* Acetaldehyde <=> Acetate. Acetaldehyde + NAD+ + H2O <=> Acetate + NADH + H+ (R00710, EC 1.2.1.3). Catalysed by aldehyde dehydrogenase family 7 member A1: 140760075.
* Acetate <=> Acetyl-CoA. ATP + Acetate + CoA <=> AMP + Diphosphate + Acetyl-CoA (R00235, EC 6.2.1.1). Catalysed by acetate/butyrate---CoA ligase: 140765187.
* cis-beta-D-Glucosyl-2-hydroxycinnamate <=> cis-2-Hydroxycinnamate. cis-beta-D-Glucosyl-2-hydroxycinnamate + H2O <=> cis-2-Hydroxycinnamate + D-Glucose (R04998, EC 3.2.1.21). Catalysed by beta-glucosidase: 140779930; beta-glucosidase: 140778696; beta-glucosidase: 140764214.
* trans-Cinnamate <=> Cinnamoyl-CoA. ATP + trans-Cinnamate + CoA <=> AMP + Diphosphate + Cinnamoyl-CoA (R02255, EC 6.2.1.12). Catalysed by 4-coumarate--CoA ligase: 140761459, 140763410.
* p-Coumaroyl-CoA <=> p-Coumaroyl quinic acid. p-Coumaroyl-CoA + Quinate <=> CoA + p-Coumaroyl quinic acid (R07432, EC 2.3.1.133). Catalysed by shikimate O-hydroxycinnamoyltransferase: 140760551, 140760655, 140767455, 140769876, 140769877, 140769882, 140770854.
* p-Coumaroyl quinic acid <=> Chlorogenate. p-Coumaroyl quinic acid + [Reduced NADPH---hemoprotein reductase] + Oxygen <=> Chlorogenate + [Oxidized NADPH---hemoprotein reductase] + H2O (R04342, EC 1.14.14.96). Catalysed by 5-O-(4-coumaroyl)-D-quinate 3'-monooxygenase: 140775956.
* Caffeoyl-CoA <=> Chlorogenate. Caffeoyl-CoA + Quinate <=> CoA + Chlorogenate (R01945, EC 2.3.1.133). Catalysed by shikimate O-hydroxycinnamoyltransferase: 140760551, 140760655, 140767455, 140769876, 140769877, 140769882, 140770854.
* Caffeoyl-CoA <=> Eriodictyol chalcone. Caffeoyl-CoA + 3 Malonyl-CoA <=> Eriodictyol chalcone + 4 CoA + 3 CO2 (R07988, EC 2.3.1.74). Catalysed by chalcone synthase: 140759962, 140761611, 140762006, 140762763.
* Very-long-chain acyl-CoA + Malonyl-CoA <=> Very-long-chain 3-oxoacyl-CoA. Very-long-chain acyl-CoA + Malonyl-CoA <=> Very-long-chain 3-oxoacyl-CoA + CO2 + CoA (R10825, EC 2.3.1.199). Catalysed by 3-ketoacyl-CoA synthase: 140769753, 140769960, 140770926, 140773411, 140777172, 140777787.
* Malonyl-CoA <=> Dodecanoyl-[acyl-carrier protein]. Malonyl-CoA + Acetyl-CoA <=> Dodecanoyl-[acyl-carrier protein] (R11671). Catalysed by 3-oxoacyl-[acyl-carrier protein] reductase: 140774306; [acyl-carrier-protein] S-malonyltransferase: 140776811.
* 4-Hydroxybenzoate + all-trans-Nonaprenyl diphosphate <=> 3-Nonaprenyl-4-hydroxybenzoate. all-trans-Nonaprenyl diphosphate + 4-Hydroxybenzoate <=> Diphosphate + 3-Nonaprenyl-4-hydroxybenzoate (R07273, EC 2.5.1.39). Catalysed by 4-hydroxybenzoate polyprenyltransferase: 140770320.
* 9(S)-HPOT <=> 9,10-EOT. 9(S)-HPOT <=> 9,10-EOT + H2O (R07865, EC 4.2.1.92). Catalysed by hydroperoxide dehydratase: 140758699, 140774729.
* 9(S)-HPOT <=> 3,6-Nonadienal + 9-Oxononanoic acid. 9(S)-HPOT <=> 9-Oxononanoic acid + 3,6-Nonadienal (R07868). Catalysed by hydroperoxide lyase: 140778674.
* (9Z,12Z,15Z)-Octadecatrienoic acid <=> 2(R)-HPOT. (9Z,12Z,15Z)-Octadecatrienoic acid + Oxygen <=> 2(R)-HPOT (R12775, EC 1.13.11.92). Catalysed by fatty acid alpha-dioxygenase: 140762348.
* 13(S)-HPOT <=> 3-Hexenal + 12-Oxo-9(Z)-dodecenoic acid. 13(S)-HPOT <=> 12-Oxo-9(Z)-dodecenoic acid + 3-Hexenal (R07870). Catalysed by hydroperoxide lyase: 140778674.
* 3-Hexenal <=> 3-Hexenol. 3-Hexenal + NADH + H+ <=> 3-Hexenol + NAD+ (R10783, EC 1.1.1.1). Catalysed by alcohol dehydrogenase class-P: 140772111.
* L-Phenylalanine <=> (E)-Phenylacetaldoxime. L-Phenylalanine + 2 Oxygen + 2 [Reduced NADPH---hemoprotein reductase] <=> (E)-Phenylacetaldoxime + 2 [Oxidized NADPH---hemoprotein reductase] + CO2 + 3 H2O (R09578, EC 1.14.14.40). Catalysed by phenylalanine N-monooxygenase: 140769819.
* Mandelonitrile <=> Hydrogen cyanide. Mandelonitrile <=> Hydrogen cyanide + Benzaldehyde (R01767, EC 4.1.2.10). Catalysed by (R)-mandelonitrile lyase: 140767737.
* L-Cysteine + Hydrogen cyanide <=> 3-Cyano-L-alanine. L-Cysteine + Hydrogen cyanide <=> Hydrogen sulfide + 3-Cyano-L-alanine (R03524, EC 4.4.1.9). Catalysed by L-3-cyanoalanine synthase/ cysteine synthase: 140760951.
* 3-Cyano-L-alanine <=> L-Aspartate. 3-Cyano-L-alanine + 2 H2O <=> L-Aspartate + Ammonia (R00486, EC 3.5.5.4). Catalysed by beta-cyano-L-alanine hydratase/nitrilase: 140762669.
* L-Aspartate <=> Oxaloacetate. L-Aspartate + 2-Oxoglutarate <=> Oxaloacetate + L-Glutamate (R00355, EC 2.6.1.1). Catalysed by aspartate aminotransferase, mitochondrial: 140766106.
* Pyruvate <=> Acetyl-CoA. Pyruvate + CoA + NAD+ <=> Acetyl-CoA + CO2 + NADH + H+ (R00209, EC 1.2.1.104). Catalysed by pyruvate dehydrogenase E1 component subunit alpha: 140760386, 140763728; dihydrolipoyl dehydrogenase: 140761009.
* L-Phenylalanine <=> N-Hydroxy-L-phenylalanine. L-Phenylalanine + Oxygen + [Reduced NADPH---hemoprotein reductase] <=> N-Hydroxy-L-phenylalanine + [Oxidized NADPH---hemoprotein reductase] + H2O (R09579, EC 1.14.14.40). Catalysed by phenylalanine N-monooxygenase: 140769819.
* N-Hydroxy-L-phenylalanine <=> N,N-Dihydroxy-L-phenylalanine. N-Hydroxy-L-phenylalanine + Oxygen + [Reduced NADPH---hemoprotein reductase] <=> N,N-Dihydroxy-L-phenylalanine + [Oxidized NADPH---hemoprotein reductase] + H2O (R09580, EC 1.14.14.40). Catalysed by phenylalanine N-monooxygenase: 140769819.
* N,N-Dihydroxy-L-phenylalanine <=> (E)-Phenylacetaldoxime. N,N-Dihydroxy-L-phenylalanine <=> (E)-Phenylacetaldoxime + CO2 + H2O (R09581, EC 1.14.14.40). Catalysed by phenylalanine N-monooxygenase: 140769819.
* Caffeate <=> Caffeoyl-CoA. ATP + Caffeate + CoA <=> AMP + Diphosphate + Caffeoyl-CoA (R01943, EC 6.2.1.12). Catalysed by 4-coumarate--CoA ligase: 140761459, 140763410.
* Caffeate <=> Ferulate. S-Adenosyl-L-methionine + Caffeate <=> S-Adenosyl-L-homocysteine + Ferulate (R03366, EC 2.1.1.68). Catalysed by caffeic acid 3-O-methyltransferase / acetylserotonin O-methyltransferase / flavone 3'-O-methyltransferase: 140776605.
* Ferulate <=> Feruloyl-CoA. ATP + Ferulate + CoA <=> AMP + Diphosphate + Feruloyl-CoA (R02194, EC 6.2.1.12). Catalysed by 4-coumarate--CoA ligase: 140761459, 140763410.
* 5-Hydroxyconiferyl alcohol <=> Sinapyl alcohol. 5-Hydroxyconiferyl alcohol + S-Adenosyl-L-methionine <=> Sinapyl alcohol + S-Adenosyl-L-homocysteine (R06577, EC 2.1.1.68). Catalysed by caffeic acid 3-O-methyltransferase / acetylserotonin O-methyltransferase / flavone 3'-O-methyltransferase: 140776605.
* Sinapyl alcohol <=> Syringyl lignin (R03919, EC 1.11.1.7). Catalysed by peroxidase: 140759297, 140759563, 140765481, 140767991, 140769749, 140773246, 140776503; peroxiredoxin 6: 140773255.
* 5-Hydroxyferuloyl-CoA <=> Sinapoyl-CoA. 5-Hydroxyferuloyl-CoA + S-Adenosyl-L-methionine <=> Sinapoyl-CoA + S-Adenosyl-L-homocysteine (R06578, EC 2.1.1.104). Catalysed by caffeoyl-CoA O-methyltransferase: 140760312.
* Scopoletin <=> Scopolin. UDP-glucose + Scopoletin <=> UDP + Scopolin (R03594, EC 2.4.1.128). Catalysed by scopoletin glucosyltransferase: 140768012, 140768167, 140775135.
* Ferulate <=> 5-Hydroxyferulic acid. Ferulate + NADPH + H+ + Oxygen <=> 5-Hydroxyferulic acid + NADP+ + H2O (R07440, EC 1.14.13.-). Catalysed by ferulate-5-hydroxylase: 140767717.
* 5-Hydroxyferulic acid <=> Sinapate. S-Adenosyl-L-methionine + 5-Hydroxyferulic acid <=> S-Adenosyl-L-homocysteine + Sinapate (R02379, EC 2.1.1.68). Catalysed by caffeic acid 3-O-methyltransferase / acetylserotonin O-methyltransferase / flavone 3'-O-methyltransferase: 140776605.
* Sinapate <=> Sinapoyl-CoA. ATP + Sinapate + CoA <=> AMP + Diphosphate + Sinapoyl-CoA (R02221, EC 6.2.1.12). Catalysed by 4-coumarate--CoA ligase: 140761459, 140763410.
* 5-Hydroxyferulic acid <=> 5-Hydroxyferuloyl-CoA. 5-Hydroxyferulic acid + CoA + ATP <=> 5-Hydroxyferuloyl-CoA + AMP + Diphosphate (R06583, EC 6.2.1.12). Catalysed by 4-coumarate--CoA ligase: 140761459, 140763410.
* 3,4-Dihydroxy-L-phenylalanine <=> Dopamine. 3,4-Dihydroxy-L-phenylalanine <=> Dopamine + CO2 (R02080, EC 4.1.1.28). Catalysed by aromatic-L-amino-acid/L-tryptophan decarboxylase: 140759329.
* Dopamine <=> 3,4-Dihydroxyphenylacetaldehyde. Dopamine + H2O + Oxygen <=> 3,4-Dihydroxyphenylacetaldehyde + Ammonia + Hydrogen peroxide (R04300, EC 1.4.3.21). Catalysed by primary-amine oxidase: 140763984.
* L-Tyrosine <=> 3-(4-Hydroxyphenyl)pyruvate. L-Tyrosine + 2-Oxoglutarate <=> 3-(4-Hydroxyphenyl)pyruvate + L-Glutamate (R00734, EC 2.6.1.1, 2.6.1.9). Catalysed by histidinol-phosphate aminotransferase: 140769007; aspartate aminotransferase, mitochondrial: 140766106; bifunctional aspartate aminotransferase and glutamate/aspartate-prephenate aminotransferase: 140773404.
* L-Tyrosine <=> Tyramine. L-Tyrosine <=> Tyramine + CO2 (R00736, EC 4.1.1.28). Catalysed by aromatic-L-amino-acid/L-tryptophan decarboxylase: 140759329.
* Caffeyl alcohol <=> Coniferyl alcohol. Caffeyl alcohol + S-Adenosyl-L-methionine <=> Coniferyl alcohol + S-Adenosyl-L-homocysteine (R06575, EC 2.1.1.68). Catalysed by caffeic acid 3-O-methyltransferase / acetylserotonin O-methyltransferase / flavone 3'-O-methyltransferase: 140776605.
* Coniferyl alcohol <=> Guaiacyl lignin (R02596, EC 1.11.1.7). Catalysed by peroxidase: 140759297, 140759563, 140765481, 140767991, 140769749, 140773246, 140776503; peroxiredoxin 6: 140773255.
* Coniferyl alcohol <=> 5-Hydroxyconiferyl alcohol. Coniferyl alcohol + NADPH + H+ + Oxygen <=> 5-Hydroxyconiferyl alcohol + NADP+ + H2O (R06573, EC 1.14.13.-). Catalysed by ferulate-5-hydroxylase: 140767717.
* Caffeic aldehyde <=> Coniferyl aldehyde. Caffeic aldehyde + S-Adenosyl-L-methionine <=> Coniferyl aldehyde + S-Adenosyl-L-homocysteine (R06574, EC 2.1.1.68). Catalysed by caffeic acid 3-O-methyltransferase / acetylserotonin O-methyltransferase / flavone 3'-O-methyltransferase: 140776605.
* 4-Coumaryl alcohol <=> p-Hydroxyphenyl lignin (R04007, EC 1.11.1.7). Catalysed by peroxidase: 140759297, 140759563, 140765481, 140767991, 140769749, 140773246, 140776503; peroxiredoxin 6: 140773255.
* Geranylgeranyl diphosphate <=> all-trans-Nonaprenyl diphosphate. Geranylgeranyl diphosphate + 5 Isopentenyl diphosphate <=> all-trans-Nonaprenyl diphosphate + 5 Diphosphate (R09251, EC 2.5.1.85). Catalysed by all-trans-nonaprenyl-diphosphate synthase: 140761556.
* all-trans-Neurosporene <=> beta-Zeacarotene (R04801, EC 5.5.1.19). Catalysed by lycopene beta-cyclase: 140767348.
* Dimethylallyl diphosphate <=> N6-(delta2-Isopentenyl)-adenosine 5'-monophosphate. Dimethylallyl diphosphate + AMP <=> Diphosphate + N6-(delta2-Isopentenyl)-adenosine 5'-monophosphate (R04038, EC 2.5.1.27). Catalysed by adenylate dimethylallyltransferase (cytokinin synthase): 140770905, 140774355.
* N6-(delta2-Isopentenyl)-adenosine 5'-monophosphate <=> trans-Zeatin riboside monophosphate. N6-(delta2-Isopentenyl)-adenosine 5'-monophosphate + [Reduced NADPH---hemoprotein reductase] + Oxygen <=> trans-Zeatin riboside monophosphate + [Oxidized NADPH---hemoprotein reductase] + H2O (R08055). Catalysed by cytokinin trans-hydroxylase: 140778679.
* Dihydrozeatin <=> Dihydrozeatin-O-glucoside. Dihydrozeatin + UDP-glucose <=> Dihydrozeatin-O-glucoside + UDP (R08076, EC 2.4.1.-). Catalysed by UDP-glucosyltransferase 73C: 140774442.
* N6-(Delta2-Isopentenyl)-adenine <=> Adenine. N6-(Delta2-Isopentenyl)-adenine + H2O + Acceptor <=> Adenine + 3-Methyl-2-butenal + Reduced acceptor (R05708, EC 1.5.99.12). Catalysed by cytokinin dehydrogenase: 140768471, 140776041.
* Dimethylallyl diphosphate <=> Isopentenyladenosine-5'-triphosphate. Dimethylallyl diphosphate + ATP <=> Isopentenyladenosine-5'-triphosphate + Diphosphate (R08051, EC 2.5.1.112). Catalysed by adenylate dimethylallyltransferase (cytokinin synthase): 140770905, 140774355.
* Isopentenyladenosine-5'-triphosphate <=> trans-Zeatin riboside triphosphate. Isopentenyladenosine-5'-triphosphate + [Reduced NADPH---hemoprotein reductase] + Oxygen <=> trans-Zeatin riboside triphosphate + [Oxidized NADPH---hemoprotein reductase] + H2O (R08053). Catalysed by cytokinin trans-hydroxylase: 140778679.
* L-Glutamate <=> 2-Oxoglutarate. 2 L-Glutamate + NAD+ <=> L-Glutamine + 2-Oxoglutarate + NADH + H+ (R00093, EC 1.4.1.14). Catalysed by glutamate synthase (NADH): 140758168.
* 2-Oxoglutarate <=> Succinyl-CoA. 2-Oxoglutarate + CoA + NAD+ <=> Succinyl-CoA + CO2 + NADH + H+ (R08549, EC 1.2.1.105). Catalysed by dihydrolipoyl dehydrogenase: 140761009; 2-oxoglutarate dehydrogenase E2 component (dihydrolipoamide succinyltransferase): 140765486.
* N-Acetyl-L-glutamate <=> N-Acetyl-L-glutamate 5-phosphate. ATP + N-Acetyl-L-glutamate <=> ADP + N-Acetyl-L-glutamate 5-phosphate (R02649, EC 2.7.2.8). Catalysed by acetylglutamate kinase: 140763731.
* Uroporphyrinogen I <=> Coproporphyrinogen I. Uroporphyrinogen I <=> Coproporphyrinogen I + 4 CO2 (R04972, EC 4.1.1.37). Catalysed by uroporphyrinogen decarboxylase: 140771102.
* Protoporphyrin <=> Magnesium protoporphyrin. ATP + Protoporphyrin + Magnesium cation + H2O <=> ADP + Orthophosphate + Magnesium protoporphyrin + 2 H+ (R03877, EC 6.6.1.1). Catalysed by magnesium chelatase subunit H: 140764158; magnesium chelatase subunit D: 140775987; magnesium chelatase subunit I: 140768183.
